Glutathione metabolism in Staphylococcus aureus M0173
Subsystem of AGORA2 Staphylococcus aureus M0173, a genome-scale metabolic model of Staphylococcus aureus M0173, version 2.01. It holds 6 reactions and 4 genes.

- L-3-Cyanoalanine + L-glutamate + H+ ⇌ gamma-Glutamyl-beta-cyanoalanine + H2O in the cytosol. (5-Glutamyl)-peptide:amino-acid 5-glutamyltransferase (EC 2.3.2.2), encoded by SWU_RS09365.
- L-3-Cyanoalanine + L-glutamate + 2 H+ → gamma-Glutamyl-3-aminopropiononitrile + CO2 + H2O in the cytosol. (5-Glutamyl)-peptide:amino-acid 5-glutamyltransferase (EC 2.3.2.2), encoded by SWU_RS09365.
- L-cysteinylglycine + H2O → L-cysteine + Glycine in the cytosol. Alanyl Aminopeptidase (Cys-Gly) (EC 3.4.11.1, 3.4.11.2, 3.4.11.23, 3.4.13.-, 3.4.13.18), encoded by SWU_RS04445 or SWU_RS12710 or SWU_RS15595.
- ATP + L-cysteine + L-glutamate → ADP + gamma-L-Glutamyl-L-cysteine + H+ + phosphate in the cytosol. Gamma-Glutamylcysteine Synthetase (EC 6.3.2.2), no gene assigned.
- ATP + gamma-L-Glutamyl-L-cysteine + Glycine → ADP + Reduced glutathione + H+ + phosphate in the cytosol. Glutathione Synthetase (EC 6.3.2.3), no gene assigned.
- L-cysteinylglycine + L-glutamate → Reduced glutathione + H2O in the cytosol. Gamma-glutamyltransferase (EC 2.3.2.2), encoded by SWU_RS09365.